superpathway of chorismate metabolism in an organism or community that the file does not name
Subsystem of bin29.mdl (vicru93/Community-scale-metabolic-modelling-in-AD), a genome-scale metabolic model of an organism or community that the file does not name. It holds 4 reactions and 1 gene.
The model file names no subsystems; reactions are grouped by the subsystem or pathway that their identifiers have in BiGG, VMH, KEGG or MetaCyc, so a group may be only a fragment of its pathway.

1. GTP 7,8-8,9-dihydrolase (rxn00299_c0), EC 3.5.4.16
   H2O + GTP -> Formate + H+ + 7,8-Dihydroneopterin 3'-triphosphate  (cytosol)
   Genes: bin29_SPAdes_re-assembly_contigs.fa_assembly.RAST.CDS.851
   Rhea 17476; KEGG R00424; MetaNetX MNXR100453

2. 1,4-dihydroxy-2-naphthoate octaprenyltransferase (rxn08333_c0), EC 2.5.1.74
   1-4-Dihydroxy-2-naphthoate + Farnesylfarnesylgeraniol -> CO2 + PPi + 2-Demethylmenaquinol 8  (cytosol)
   Rhea 30100; MetaNetX MNXR97408

3. 5-demethylubiquinone-8 methyltransferase (rxn08353_c0), EC 2.1.1.64
   2-Octaprenyl-3-methyl-5-hydroxy-6-methoxy-1,4-benzoquinol + S-Adenosyl-L-methionine -> S-Adenosyl-homocysteine + H+ + Ubiquinol-8  (cytosol)
   MetaNetX MNXR97527

4. 2-Octaprenyl-6-methoxy-benzoquinol methylase (rxn09039_c0), EC 2.1.1.201
   S-Adenosyl-L-methionine + 2-Octaprenyl-6-methoxy-1,4-benzoquinol -> S-Adenosyl-homocysteine + H+ + 2-Octaprenyl3-methyl-6-methoxy- 1,4-benzoquinol  (cytosol)
   MetaNetX MNXR115030